Vitamins and Cofactor Biosynthesis in Rhodococcus hoagii 103S
Subsystem of EMBL GEMs Rhodococcus hoagii 103S, a genome-scale metabolic model of Rhodococcus hoagii 103S. It holds 6 reactions and 4 genes.
The model file names no subsystems; reactions are grouped by the subsystem or pathway that their identifiers have in BiGG, VMH, KEGG or MetaCyc, so a group may be only a fragment of its pathway.

reaction | equation | compartment | EC | gene rule | PMID
ACPS: Acyl Carrier Protein Synthase | CoA + H2O => 2 H+ + Pantetheine 4'-phosphate + Adenosine 3',5'-bisphosphate | cytosol | 3.6.1.- | WP_005515878.1 | -
HMPK2: Hydroxymethylpyrimidine kinase (CTP) | 4-Amino-5-hydroxymethyl-2-methylpyrimidine + CTP => 4-Amino-2-methyl-5-phosphomethylpyrimidine + CDP + H+ | cytosol | - | WP_041674427.1 | -
HMPK3: Hydroxymethylpyrimidine kinase (UTP) | 4-Amino-5-hydroxymethyl-2-methylpyrimidine + UTP => 4-Amino-2-methyl-5-phosphomethylpyrimidine + H+ + UDP | cytosol | - | WP_041674427.1 | -
HMPK4: Hydroxymethylpyrimidine kinase (GTP) | 4-Amino-5-hydroxymethyl-2-methylpyrimidine + GTP => 4-Amino-2-methyl-5-phosphomethylpyrimidine + GDP + H+ | cytosol | - | WP_041674427.1 | -
MECDPDH4: 2C-methyl-D-erythritol 2,4 cyclodiphosphate dehydratase | 2-C-methyl-D-erythritol 2,4-cyclodiphosphate + H+ + Ferredoxin (reduced form 4:2) => 1-hydroxy-2-methyl-2-(E)-butenyl 4-diphosphate + H2O + Ferredoxin (oxidized form 4:2) | cytosol | - | WP_013415684.1 | -
PPNCL: Phosphopantothenate-cysteine ligase | D-4'-Phosphopantothenate + CTP + L-Cysteine => N-((R)-4-Phosphopantothenoyl)-L-cysteine + CDP + H+ + Phosphate | cytosol | 6.3.2.5 | WP_013415918.1 | -

Genes: WP_005515878.1, WP_041674427.1, WP_013415684.1, WP_013415918.1